Porphyrin and chlorophyll metabolism in an organism or community that the file does not name
Subsystem of CP026386 (sDiegoMart/coralme), a genome-scale metabolic model of an organism or community that the file does not name. It holds 6 reactions and 6 genes.
The model file names no subsystems; reactions are grouped by the subsystem or pathway that their identifiers have in BiGG, VMH, KEGG or MetaCyc, so a group may be only a fragment of its pathway.

reaction | equation | compartment | EC | gene rule | PMID
Precorrin-6A reductase | H+ + NADPH + Precorrin 6A => NADP+ + Precorrin 6B | cytosol | 1.3.1.54, 1.3.1.106 | G_PA14_26460 | -
Precorrin-6Y C5,15-methyltransferase (decarboxylating) | 2 S-Adenosyl-L-methionine + Precorrin 6B => 2 H+ + CO2 + 2 S-Adenosyl-L-homocysteine + Precorrin 8 | cytosol | 2.1.1.132 | G_PA14_26480 | -
Precorrin-3B C17-methyltransferase | S-Adenosyl-L-methionine + Precorrin 3B => 3 H+ + S-Adenosyl-L-homocysteine + Precorrin 4 | cytosol | 2.1.1.131, 3.7.1.12 | G_PA14_26530 | -
Precorrin-4 C11-methyltransferase | S-Adenosyl-L-methionine + Precorrin 4 => H+ + S-Adenosyl-L-homocysteine + Precorrin 5 | cytosol | 2.1.1.133, 2.1.1.271 | G_PA14_25920 | -
Precorrin-2 C20-methyltransferase | S-Adenosyl-L-methionine + Dihydrosirohydrochlorin => H+ + S-Adenosyl-L-homocysteine + Precorrin 3 A | cytosol | 2.1.1.130, 2.1.1.151 | G_PA14_26510 | -
Cob(I)yrinic acid a,c-diamide adenosyltransferase | ATP + H+ + Cob(I)yrinate a,c diamide => Inorganic triphosphate + Adenosyl cobyrinate diamide | cytosol | 2.5.1.17 | G_PA14_47790 | -

Genes: G_PA14_26480, G_PA14_26460, G_PA14_25920, G_PA14_26530, G_PA14_26510, G_PA14_47790